Alternate Carbon Metabolism in Butyrivibrio proteoclasticus B316
Subsystem of EMBL GEMs Butyrivibrio proteoclasticus B316, a genome-scale metabolic model of Butyrivibrio proteoclasticus B316. It holds 83 reactions and 76 genes.
The model file names no subsystems; reactions are grouped by the subsystem or pathway that their identifiers have in BiGG, VMH, KEGG or MetaCyc, so a group may be only a fragment of its pathway.

- 5-Dehydro-D-gluconate + H+ + NADPH ⇌ D-Gluconate + NADP+ in the cytosol. 5-dehydro-D-gluconate reductase (EC 1.1.1.69), encoded by WP_013280328.1.
- D-Ribulose 5-phosphate ⇌ D-Arabinose 5-phosphate in the cytosol. Arabinose-5-phosphate isomerase (EC 5.3.1.13), no gene assigned.
- N-Acetylneuraminate → N-Acetyl-D-mannosamine + Pyruvate in the cytosol. N-Acetylneuraminate lyase (EC 4.1.3.3), no gene assigned.
- N-Acetyl-D-mannosamine + ATP → N-Acetyl-D-mannosamine 6-phosphate + ADP + H+ in the cytosol. N-acetyl-D-mannosamine kinase (EC 2.7.1.60), encoded by WP_013279509.1.
- N-Acetyl-D-mannosamine 6-phosphate ⇌ N-Acetyl-D-glucosamine 6-phosphate in the cytosol. N-acetylmannosamine 6-phosphate epimerase (EC 5.1.3.9), no gene assigned.
- N-Acetyl-D-glucosamine 6-phosphate + H2O → Acetate + D-Glucosamine 6-phosphate in the cytosol. N-acetylglucosamine-6-phosphate deacetylase (EC 3.5.1.25), encoded by WP_013282025.1.
- D-Glucosamine 6-phosphate + H2O → D-Fructose 6-phosphate + Ammonium in the cytosol. Glucosamine-6-phosphate deaminase (EC 3.5.99.6), encoded by WP_013282370.1.
- D-Mannose 6-phosphate ⇌ D-Fructose 6-phosphate in the cytosol. Mannose-6-phosphate isomerase (EC 5.3.1.8), encoded by WP_013279764.1 or WP_013282586.1 or WP_042256375.1.
- NAD+ + Butanol ⇌ Butanal + H+ + NADH in the cytosol. Alcohol dehydrogenase (butanol) (EC 1.1.1, 1.1.1.-), no gene assigned.
- D-Altronate → 2-Dehydro-3-deoxy-D-gluconate + H2O in the cytosol. Altronate hydrolase (EC 4.2.1.7), encoded by WP_013280981.1.
- 2-Dehydro-3-deoxy-D-gluconate + ATP → 2-Dehydro-3-deoxy-D-gluconate 6-phosphate + ADP + H+ in the cytosol. 2-dehydro-3-deoxygluconokinase (EC 2.7.1.45), encoded by WP_013280330.1.
- D Arabinose ⇌ D-Ribulose in the cytosol. L-fucose isomerase (EC 5.3.1.3), encoded by WP_013280882.1.
- L-Arabinose ⇌ L-Ribulose in the cytosol. L-arabinose isomerase (EC 5.3.1.4), no gene assigned.
- ATP + L-Ribulose → ADP + H+ + L-Ribulose 5-phosphate in the cytosol. L-ribulokinase (L-ribulose) (EC 2.7.1.16), encoded by WP_013282198.1.
- L-Ribulose 5-phosphate ⇌ D-Xylulose 5-phosphate in the cytosol. L-ribulose-phosphate 4-epimerase (EC 5.1.3.4), encoded by WP_013282197.1.
- H2O + Cyclic diguanosine monophosphate → H+ + 5-Phosphoguanylyl(3->5)guanosine in the cytosol. 3,5-cyclic-nucleotide phosphodiesterase, encoded by WP_013280331.1 or WP_013281350.1 or WP_013281515.1 or WP_013281670.1 or WP_013281822.1 or WP_042256603.1 or WP_081441801.1.
- Cytidine + H2O → Cytosine + D-Ribose in the cytosol. Cytidine hydrolase (EC 3.2.2.8), encoded by WP_013280123.1.
- ATP + D-Ribose → ADP + H+ + Alpha-D-Ribose 5-phosphate in the cytosol. Ribokinase (EC 2.7.1.15), no gene assigned.
- ATP + Deoxyribose → 2-Deoxy-D-ribose 5-phosphate + ADP + H+ in the cytosol. Deoxyribokinase (EC 2.7.1.15), encoded by WP_013281816.1.
- 2-Deoxy-D-ribose 5-phosphate → Acetaldehyde + Glyceraldehyde 3-phosphate in the cytosol. Deoxyribose-phosphate aldolase (EC 4.1.2.4), encoded by WP_013280459.1.
- Acetaldehyde + H2O + NAD+ → Acetate + 2 H+ + NADH in the cytosol. Aldehyde dehydrogenase (acetaldehyde, NAD) (EC 1.2.1.5), encoded by WP_013280403.1.
- D-Tagatose 1,6-biphosphate ⇌ Dihydroxyacetone phosphate + Glyceraldehyde 3-phosphate in the cytosol. Tagatose-bisphosphate aldolase (EC 4.1.2.40), no gene assigned.
- Glycerol 3-phosphate + NADP+ ⇌ Dihydroxyacetone phosphate + H+ + NADPH in the cytosol. Glycerol-3-phosphate dehydrogenase (NADP) (EC 1.1.1.94), encoded by WP_013280931.1.
- L-Rhamnulose 1-phosphate ⇌ Dihydroxyacetone phosphate + L-Lactaldehyde in the cytosol. Rhamnulose-1-phosphate aldolase (EC 4.1.2.19), encoded by WP_013281169.1.
- H2O + L-Lactaldehyde + NAD+ → 2 H+ + L-Lactate + NADH in the cytosol. Lactaldehyde dehydrogenase (EC 1.2.1.22), no gene assigned.
- H+ + L-Lactaldehyde + NADH ⇌ (S)-Propane-1,2-diol + NAD+ in the cytosol. Lacaldehyde reductase (S-propane-1,2-diol forming) (EC 1.1.1.77), encoded by WP_013280403.1 or WP_013281453.1.
- H2O + Sucrose 6-phosphate → D-Fructose + D-Glucose 6-phosphate in the cytosol. Beta-fructofuranosidase (EC 3.2.1.26), encoded by WP_013281094.1.
- ATP + D-Fructose → ADP + D-Fructose 6-phosphate + H+ in the cytosol. Hexokinase (D-fructose:ATP) (EC 2.7.1.4), encoded by WP_013280986.1 or WP_013281093.1.
- D-Glucose 1-phosphate ⇌ D-Glucose 6-phosphate in the cytosol. Phosphoglucomutase (EC 5.4.2.5), encoded by WP_013279553.1 or WP_013280686.1.
- D-Glucose 6-phosphate + UDPglucose → H+ + Alpha,alpha'-Trehalose 6-phosphate + UDP in the cytosol. Alpha,alpha-trehalose-phosphate synthase (UDP-forming) (EC 2.4.1.15), no gene assigned.
- H2O + Alpha,alpha'-Trehalose 6-phosphate → D-Glucose 6-phosphate + D-Glucose in the cytosol. Trehalose-6-phosphate hydrolase (EC 3.2.1.93), encoded by WP_042257252.1.
- ATP + D-Fructose 1-phosphate → ADP + D-Fructose 1,6-bisphosphate + H+ in the cytosol. Fructose-1-phosphate kinase (EC 2.7.1.56), encoded by WP_013281490.1.
- H2O + Melibiose → D-Galactose + D-Glucose in the cytosol. A-galactosidase (melibiose) (EC 3.2.1.22), encoded by WP_013280099.1 or WP_013280187.1 or WP_013280416.1 or WP_013282406.1.
- ATP + D-Galactose ⇌ ADP + Alpha-D-Galactose 1-phosphate + H+ in the cytosol. Galactokinase (EC 2.7.1.6), encoded by WP_013281800.1 or WP_013282226.1.
- Alpha-D-Galactose 1-phosphate + UDPglucose ⇌ D-Glucose 1-phosphate + UDPgalactose in the cytosol. UDPglucose--hexose-1-phosphate uridylyltransferase (EC 2.7.7.12), no gene assigned.
- Maltopentaose + Phosphate ⇌ D-Glucose 1-phosphate + Maltotetraose in the cytosol. Maltodextrin phosphorylase (maltopentaose) (EC 2.4.1.1), encoded by WP_013281505.1.
- Maltohexaose + Phosphate ⇌ D-Glucose 1-phosphate + Maltopentaose in the cytosol. Maltodextrin phosphorylase (maltohexaose) (EC 2.4.1.1), encoded by WP_013281505.1.
- Maltoheptaose + Phosphate ⇌ D-Glucose 1-phosphate + Maltohexaose in the cytosol. Maltodextrin phosphorylase (maltoheptaose) (EC 2.4.1.1), encoded by WP_013281505.1.
- Maltose + Maltohexaose → D-Glucose + Maltoheptaose in the cytosol. Amylomaltase (maltohexaose) (EC 2.4.1.25), encoded by WP_042257045.1.
- H2O + Maltoheptaose → D-Glucose + Maltohexaose in the cytosol. Maltodextrin glucosidase (maltoheptaose) (EC 3.2.1.20), encoded by WP_013280099.1 or WP_013280416.1 or WP_013282286.1 or WP_042257252.1.
- H2O + Maltohexaose → D-Glucose + Maltopentaose in the cytosol. Maltodextrin glucosidase (maltohexaose) (EC 3.2.1.20), encoded by WP_013280099.1 or WP_013280416.1 or WP_013282286.1 or WP_042257252.1.
- Maltose + Maltopentaose → D-Glucose + Maltohexaose in the cytosol. Amylomaltase (maltopentaose) (EC 2.4.1.25), encoded by WP_042257045.1.
- H2O + Maltopentaose → D-Glucose + Maltotetraose in the cytosol. Maltodextrin glucosidase (maltopentaose) (EC 3.2.1.74), encoded by WP_013280099.1 or WP_013280416.1 or WP_013282286.1 or WP_042257252.1.
- Maltose + Maltotetraose → D-Glucose + Maltopentaose in the cytosol. Amylomaltase (maltotetraose) (EC 2.4.1.25), encoded by WP_042257045.1.
- H2O + Maltotetraose → D-Glucose + Maltotriose in the cytosol. Maltodextrin glucosidase (maltotetraose), encoded by WP_013280099.1 or WP_013280416.1 or WP_013282070.1 or WP_013282286.1 or WP_042257252.1.
- Maltose + Maltotriose → D-Glucose + Maltotetraose in the cytosol. Amylomaltase (maltotriose) (EC 2.4.1.25), encoded by WP_042257045.1.
- H2O + Maltotriose → D-Glucose + Maltose in the cytosol. Maltodextrin glucosidase (maltotriose) (EC 3.2.1.20), encoded by WP_013280099.1 or WP_013280416.1 or WP_013282070.1 or WP_013282286.1 or WP_042257252.1.
- Trehalose ⇌ Maltose in the cytosol. Maltose trehalose isomerase (EC 5.4.99.16), encoded by WP_013280128.1.
- UDPglucose ⇌ UDPgalactose in the cytosol. UDPglucose 4-epimerase (EC 5.1.3.2), encoded by WP_013279599.1 or WP_013279753.1 or WP_013282312.1.
- Galactitol 1-phosphate + NAD+ ⇌ H+ + NADH + D-Tagatose 6-phosphate in the cytosol. Galactitol-1-phosphate dehydrogenase (EC 1.1.1.251, 1.1.1.), encoded by WP_013281897.1.
- ATP + D-Tagatose 6-phosphate → ADP + H+ + D-Tagatose 1,6-biphosphate in the cytosol. Phosphofructokinase (EC 2.7.1.56), encoded by WP_013280465.1 or WP_013282034.1 or WP_013282152.1.
- ATP + Glycerol → ADP + Glycerol 3-phosphate + H+ in the cytosol. Glycerol kinase (EC 2.7.1.30), encoded by WP_013281135.1.
- D-Glucuronate ⇌ D-Fructuronate in the cytosol. Glucuronate isomerase (D-glucuronate) (EC 5.3.1.12), encoded by WP_013280982.1.
- D-Mannonate + NAD+ ⇌ D-Fructuronate + H+ + NADH in the cytosol. Mannonate oxidoreductase (EC 1.1.1.57), encoded by WP_013280086.1.
- D-Galacturonate ⇌ D-Tagaturonate in the cytosol. Glucuronate isomerase (D-galacturonate) (EC 5.3.1.12), encoded by WP_013280982.1.
- D-Altronate + NAD+ ⇌ H+ + NADH + D-Tagaturonate in the cytosol. Tagaturonate reductase (EC 1.1.1.58), encoded by WP_013280667.1.
- (3S)-3-Hydroxyadipyl-CoA + NAD+ ⇌ H+ + NADH + 3-Oxoadipyl-CoA in the cytosol. 3-hydroxyadipyl-CoA dehydrogenase (NAD+) (EC 1.1.1.35), no gene assigned.
- ATP + D-Mannose → ADP + H+ + D-Mannose 6-phosphate in the cytosol. Hexokinase (D-mannose:ATP) (EC 2.7.1.7), no gene assigned.
- D-Mannose 1-phosphate ⇌ D-Mannose 6-phosphate in the cytosol. Phosphomannomutase (EC 5.4.2.8), encoded by WP_034475636.1 or WP_042256375.1.
- Hydroxypyruvate ⇌ 2-Hydroxy-3-oxopropanoate in the cytosol. Hydroxypyruvate isomerase (EC 5.3.1.22), no gene assigned.
- H+ + Hydroxypyruvate + NADH → (R)-Glycerate + NAD+ in the cytosol. Hydroxypyruvate reductase (NADH) (EC 1.1.1.81), encoded by WP_013279594.1.
- 5-Dehydro-D-gluconate + H+ + NADH ⇌ L-Idonate + NAD+ in the cytosol. L-idonate 5-dehydrogenase (EC 1.1.1.366), no gene assigned.
- Myo-Inositol + NADP+ ⇌ H+ + NADPH + 2-Inosose in the cytosol. Ketoinositol reductase, no gene assigned.
- H2O + Lactose → D-Galactose + D-Glucose in the cytosol. B-galactosidase (EC 3.2.1.23), encoded by WP_013279584.1 or WP_013279592.1 or WP_013279684.1 or WP_013280081.1.
- H2O + Lactose → D-Galactose + D-Glucose in the periplasm. B-galactosidase (EC 3.2.1.23), encoded by WP_013279592.1 or WP_013280310.1.
- D-Mannonate → 2-Dehydro-3-deoxy-D-gluconate + H2O in the cytosol. D-mannonate hydrolyase (EC 4.2.1.8), encoded by WP_013280085.1.
- 2-Oxobutanoate + CoA → Formate + Propanoyl-CoA in the cytosol. 2-Oxobutanoate formate lyase (EC 2.3.1.54), encoded by WP_013279522.1 or (WP_013279522.1 and WP_042256278.1).
- 2-Oxobutanoate + CoA + Ferredoxin (oxidized form 4:2) ⇌ CO2 + H+ + Propanoyl-CoA + Ferredoxin (reduced form 4:2) in the cytosol. Pyruvate synthase, no gene assigned.
- 3-Methyl-2-oxobutanoate + CoA + Ferredoxin (oxidized form 4:2) ⇌ CO2 + H+ + Isobutyryl-CoA + Ferredoxin (reduced form 4:2) in the cytosol. 3-methyl-2-oxobutanoate dehydrogenase (ferredoxin), no gene assigned.
- (S)-3-Methyl-2-oxopentanoate + CoA + Ferredoxin (oxidized form 4:2) ⇌ CO2 + H+ + 2-Methylbutanoyl-CoA + Ferredoxin (reduced form 4:2) in the cytosol. 3-methyl-2-oxopentanoate dehydrogenase (ferredoxin), no gene assigned.
- Phosphate + Propanoyl-CoA → CoA + Propanoyl phosphate in the cytosol. Phosphate acetyltransferase (EC 2.3.1.8), encoded by WP_013282353.1.
- ADP + Propanoyl phosphate ⇌ ATP + Propionate (n-C3:0) in the cytosol. Propionate kinase (EC 2.7.2.15), encoded by WP_013280971.1.
- ATP + CoA + Phenylacetic acid → AMP + Phenylacetyl-CoA + Diphosphate in the cytosol. Phenylacetate-CoA ligase (EC 6.2.1.30), encoded by WP_013280895.1.
- 2-Phosphoglycolate + H2O → Glycolate + Phosphate in the cytosol. Phosphoglycolate phosphatase (EC 3.1.3.18), encoded by WP_013279687.1 or WP_013281388.1 or WP_013282120.1 or WP_085954374.1.
- 2-Demethylmenaquinone 8 + Glycolate → 2-Demethylmenaquinol 8 + Glyoxylate in the cytosol. Glycolate oxidase, no gene assigned.
- L-Rhamnose ⇌ L-Rhamnulose in the cytosol. L-rhamnose isomerase (EC 5.3.1.14), encoded by WP_013281170.1.
- ATP + L-Rhamnulose → ADP + H+ + L-Rhamnulose 1-phosphate in the cytosol. Rhamnulokinase (EC 2.7.1.5), encoded by WP_013281168.1.
- H2O + Sucrose → D-Fructose + D-Glucose in the cytosol. Sucrose hydrolyzing enzyme (EC 3.2.1.48), encoded by WP_013281094.1 or WP_013281341.1 or WP_042257252.1.
- H2O + Uridine → D-Ribose + Uracil in the cytosol. Uridine hydrolase (EC 3.2.2.3), encoded by WP_013280123.1.
- D-Xylose ⇌ D-Xylulose in the cytosol. Xylose isomerase (EC 5.3.1.5), no gene assigned.
- ATP + D-Xylulose → ADP + H+ + D-Xylulose 5-phosphate in the cytosol. Xylulokinase (EC 2.7.1.17), encoded by WP_013279582.1.
- ATP + L-Xylulose → ADP + H+ + L-Xylulose 5-phosphate in the cytosol. L-xylulokinase (EC 2.7.1.53), no gene assigned.
- L-Xylulose 5-phosphate → L-Ribulose 5-phosphate in the cytosol. L-xylulose 5-phosphate 3-epimerase (EC 5.1.3.22), encoded by WP_013282197.1.